Zeatin biosynthesis in Vibrio vulnificus (strain MO6-24/O)
Subsystem of Path2Models BMID000000141023, a genome-scale metabolic model of Vibrio vulnificus (strain MO6-24/O). It holds 1 reaction and 1 gene.
The model assigns no subsystems; reactions are grouped by the KEGG pathway of their KEGG reaction, so a group may be only a fragment of its pathway. Arrows are two-way because the pipeline did not curate directions.

- Dimethylallyl diphosphate + polynucleotide <-> diphosphate(3-) + tRNA containing 6-isopentenyladenosine in the intracellular. delta2-isopentenyl-diphosphate:tRNA isopentenyltransferase (EC 2.5.1.75, 2.5.1.8), encoded by VVMO6_00240.